Lactobacillus kunkeei DSM 12361 = ATCC 700308 (Tjmoutinho/Lactobacillus): Pyrimidine metabolism
Organism: Apilactobacillus kunkeei DSM 12361 = ATCC 700308
36 reactions and 35 genes.
The model file names no subsystems; reactions are grouped by the subsystem or pathway that their identifiers have in BiGG, VMH, KEGG or MetaCyc, so a group may be only a fragment of its pathway.

reaction | equation | compartment | EC | gene rule | PMID
rxn00364_c: ATP:CMP phosphotransferase | ATP + CMP + H+ ⇌ ADP + CDP | cytosol | 2.7.4.14, 2.7.4.25 | 1423768_._3_._peg_._742 | -
rxn06076_c: 2'-Deoxycytidine diphosphate:oxidized-thioredoxin 2'-oxidoreductase | CDP + trdrd → H2O + dCDP + trdox | cytosol | 1.17.4.1 | 1423768_._3_._peg_._355 and 1423768_._3_._peg_._356 and 1423768_._3_._peg_._98 | -
rxn01219_c: ATP:dCMP phosphotransferase | ATP + H+ + dCMP ⇌ ADP + dCDP | cytosol | 2.7.4.14, 2.7.4.25 | 1423768_._3_._peg_._742 | -
rxn05289_c: NADPH:oxidized-thioredoxin oxidoreductase | NADPH + H+ + trdox ⇌ NADP + trdrd | cytosol | 1.6.4.5, 1.8.1.9 | 1423768_._3_._peg_._197 or 1423768_._3_._peg_._390 | -
rxn05235_c: 2'-Deoxyuridine 5'-triphosphate:oxydized-thioredoxin 2'-oxidoreductase | CTP + trdrd → H2O + dCTP + trdox | cytosol | 1.17.4.2 | 1423768_._3_._peg_._31 | -
rxn05236_c: 2'-Deoxyuridine 5'-triphosphate:oxydized-thioredoxin 2'-oxidoreductase | UTP + trdrd → H2O + dUTP + trdox | cytosol | 1.17.4.2 | 1423768_._3_._peg_._31 | -
rxn01519_c: dUTP nucleotidohydrolase | H2O + dUTP → PPi + 2 H+ + dUMP | cytosol | 3.6.1.19, 3.6.1.23 | 1423768_._3_._peg_._338 | -
rxn01518_c: ATP:deoxyuridine 5'-phosphotransferase | ATP + Deoxyuridine ⇌ ADP + H+ + dUMP | cytosol | 2.7.1.21 | 1423768_._3_._peg_._461 | -
rxn01517_c: ATP:dUMP phosphotransferase | ATP + H+ + dUMP ⇌ ADP + dUDP | cytosol | 2.7.4.4, 2.7.4.9 | 1423768_._3_._peg_._687 | -
rxn01520_c: 5,10-Methylenetetrahydrofolate:dUMP C-methyltransferase | 5-10-Methylenetetrahydrofolate + dUMP → dTMP + Dihydrofolate | cytosol | 2.1.1.45 | 1423768_._3_._peg_._734 | -
rxn01143_c: ATP:thymidine 5'-phosphotransferase | ATP + Thymidine ⇌ ADP + H+ + dTMP | cytosol | 2.7.1.21 | 1423768_._3_._peg_._461 | -
rxn01513_c: ATP:dTMP phosphotransferase | ATP + H+ + dTMP ⇌ ADP + dTDP | cytosol | 2.7.4.12, 2.7.4.13, 2.7.4.9 | 1423768_._3_._peg_._364 | -
rxn06075_c: 2'-Deoxyuridine 5'-diphosphate:oxidized-thioredoxin 2'-oxidoreductase | UDP + trdrd → H2O + dUDP + trdox | cytosol | 1.17.4.1 | 1423768_._3_._peg_._355 and 1423768_._3_._peg_._356 and 1423768_._3_._peg_._98 | -
rxn01217_c: dCMP aminohydrolase | H2O + H+ + dCMP → NH3 + dUMP | cytosol | 3.5.4.12 | 1423768_._3_._peg_._840 | -
rxn01465_c: (S)-Dihydroorotate amidohydrolase | H2O + S-Dihydroorotate ⇌ H+ + N-Carbamoyl-L-aspartate | cytosol | 3.5.2.3 | 1423768_._3_._peg_._212 | -
rxn00707_c: ITP:cytidine 5'-phosphotransferase | ITP + Cytidine ⇌ CMP + H+ + IDP | cytosol | 2.7.1.48 | 1423768_._3_._peg_._742 | -
rxn00715_c: ITP:uridine 5'-phosphotransferase | ITP + Uridine ⇌ H+ + IDP + UMP | cytosol | 2.7.1.48 | 1423768_._3_._peg_._714 | -
rxn00713_c: GTP:uridine 5'-phosphotransferase | GTP + Uridine ⇌ GDP + H+ + UMP | cytosol | 2.7.1.48 | 1423768_._3_._peg_._714 | -
rxn00119_c: ATP:UMP phosphotransferase | ATP + H+ + UMP ⇌ ADP + UDP | cytosol | 2.7.4.14, 2.7.4.22, 2.7.4.4 | 1423768_._3_._peg_._960 or 1423768_._3_._peg_._687 | -
rxn00709_c: ATP:uridine 5'-phosphotransferase | ATP + Uridine ⇌ ADP + H+ + UMP | cytosol | 2.7.1.48 | 1423768_._3_._peg_._714 | -
rxn00369_c: GTP:cytidine 5'-phosphotransferase | GTP + Cytidine ⇌ GDP + CMP + H+ | cytosol | 2.7.1.-, 2.7.1.48 | 1423768_._3_._peg_._714 | -
rxn02762_c: 2',3'-Cyclic CMP 3'-nucleotidohydrolase | H2O + 2',3'-Cyclic CMP → H+ + 3'-CMP | cytosol | 3.1.4.16 | 1423768_._3_._peg_._192 | -
rxn02522_c: 2',3'-Cyclic UMP 3'-nucleotidohydrolase | H2O + 2',3'-Cyclic UMP → H+ + 3'-UMP | cytosol | 3.1.4.16 | 1423768_._3_._peg_._192 | -
rxn00776_c: uracil hydro-lyase (adding D-ribose 5-phosphate;pseudouridine-5'-phosphate-forming) | Uracil + ribose-5-phosphate → H2O + Pseudouridine 5'-phosphate | cytosol | 3.2.-.-, 4.2.1.70 | 1423768_._3_._peg_._633 and 1423768_._3_._peg_._747 | -
rxn00711_c: UMP:diphosphate phospho-alpha-D-ribosyltransferase | Uracil + PRPP → PPi + H+ + UMP | cytosol | 2.4.2.9 | 1423768_._3_._peg_._466 and 1423768_._3_._peg_._632 | -
rxn00412_c: UTP:L-glutamine amido-ligase (ADP-forming) | H2O + ATP + L-Glutamine + UTP → ADP + Phosphate + L-Glutamate + CTP + 2 H+ | cytosol | 6.3.4.2 | 1423768_._3_._peg_._300 or 1423768_._3_._peg_._1348 | -
rxn00410_c: UTP:ammonia ligase(ADP-forming) | ATP + NH3 + UTP ⇌ ADP + Phosphate + CTP + 2 H+ | cytosol | 6.3.4.2 | 1423768_._3_._peg_._300 or 1423768_._3_._peg_._1348 | -
rxn00414_c: hydrogen-carbonate:L-glutamine amido-ligase (ADP-forming, carbamate-phosphorylating) | H2O + 2 ATP + L-Glutamine + H2CO3 → 2 ADP + Phosphate + L-Glutamate + 2 H+ + Carbamoylphosphate | cytosol | 6.3.5.5 | (1423768_._3_._peg_._213 or 1423768_._3_._peg_._631 or 1423768_._3_._peg_._84) and (1423768_._3_._peg_._214 or 1423768_._3_._peg_._630 or 1423768_._3_._peg_._83) | -
rxn01018_c: Carbamoyl-phosphate:L-aspartate carbamoyltransferase | L-Aspartate + Carbamoylphosphate → Phosphate + H+ + N-Carbamoyl-L-aspartate | cytosol | 2.1.3.2 | 1423768_._3_._peg_._211 | -
rxn00365_c: ATP:cytidine 5'-phosphotransferase | ATP + Cytidine ⇌ ADP + CMP + H+ | cytosol | 2.7.1.-, 2.7.1.213, 2.7.1.48 | 1423768_._3_._peg_._714 | -
rxn00368_c: UTP:cytidine 5'-phosphotransferase | UTP + Cytidine ⇌ UDP + CMP + H+ | cytosol | 2.7.1.48 | 1423768_._3_._peg_._714 | -
rxn01800_c: Deoxycytidine aminohydrolase | H2O + H+ + Deoxycytidine → NH3 + Deoxyuridine | cytosol | 3.5.4.14, 3.5.4.5 | 1423768_._3_._peg_._693 | -
rxn01360_c: (S)-dihydroorotate:fumarate oxidoreductase | O2 + S-Dihydroorotate → H2O2 + Orotate | cytosol | 1.3.3.1, 1.3.98.1 | 1423768_._3_._peg_._215 | -
rxn01362_c: Orotidine-5'-phosphate:diphosphate phospho-alpha-D-ribosyl-transferase | PRPP + Orotate → PPi + H+ + Orotidylic acid | cytosol | 2.4.2.10 | 1423768_._3_._peg_._1338 or 1423768_._3_._peg_._1242 | -
rxn00710_c: orotidine-5'-phosphate carboxy-lyase (UMP-forming) | H+ + Orotidylic acid → CO2 + UMP | cytosol | 4.1.1.23 | 1423768_._3_._peg_._1337 | -
rxn01368_c: Cytidine aminohydrolase | H2O + H+ + Cytidine → NH3 + Uridine | cytosol | 3.5.4.5 | 1423768_._3_._peg_._693 | -

Genes: 1423768_._3_._peg_._742, 1423768_._3_._peg_._31, 1423768_._3_._peg_._1337, 1423768_._3_._peg_._840, 1423768_._3_._peg_._1338, 1423768_._3_._peg_._1242, 1423768_._3_._peg_._212, 1423768_._3_._peg_._714, 1423768_._3_._peg_._192, 1423768_._3_._peg_._461, 1423768_._3_._peg_._633, 1423768_._3_._peg_._747, 1423768_._3_._peg_._466, 1423768_._3_._peg_._632, 1423768_._3_._peg_._300, 1423768_._3_._peg_._1348, 1423768_._3_._peg_._211, 1423768_._3_._peg_._213, 1423768_._3_._peg_._631, 1423768_._3_._peg_._84, 1423768_._3_._peg_._214, 1423768_._3_._peg_._630, 1423768_._3_._peg_._83, 1423768_._3_._peg_._687, 1423768_._3_._peg_._693, 1423768_._3_._peg_._215, 1423768_._3_._peg_._355, 1423768_._3_._peg_._356, 1423768_._3_._peg_._98, 1423768_._3_._peg_._960, 1423768_._3_._peg_._338, 1423768_._3_._peg_._364, 1423768_._3_._peg_._197, 1423768_._3_._peg_._390, 1423768_._3_._peg_._734